Pathway: Metabolic pathways - Cysteiniphilum sp. QT6929 (part 5 of 6)
KEGG pathway cys01100
Organism: Cysteiniphilum sp. QT6929 (Prokaryotes > Bacteria > other Gammaproteobacteria > Cysteiniphilum)
Genes are placed on KEGG's reference pathway by orthology. The organism may not use every step.

Further reactions:
  1-Acyl-sn-glycerol 3-phosphate <=> Phosphatidate. Phosphatidate + CoA <=> 1-Acyl-sn-glycerol 3-phosphate + Acyl-CoA (R02241, EC 2.3.1.51). Catalysed by 1-acyl-sn-glycerol-3-phosphate acyltransferase: NYP54_08510.
  (S)-1-Pyrroline-5-carboxylate <=> L-Proline. L-Proline + NAD+ <=> (S)-1-Pyrroline-5-carboxylate + NADH + H+ (R01248, EC 1.5.1.2). Catalysed by pyrroline-5-carboxylate reductase: proC.
  D-glycero-alpha-D-manno-Heptose 1,7-bisphosphate <=> D-glycero-alpha-D-manno-Heptose 1-phosphate. D-glycero-alpha-D-manno-Heptose 1,7-bisphosphate + H2O <=> D-glycero-alpha-D-manno-Heptose 1-phosphate + Orthophosphate (R09771, EC 3.1.3.83). Catalysed by D-glycero-D-manno-heptose 1,7-bisphosphate phosphatase: gmhB.
  Prephenate <=> 3-(4-Hydroxyphenyl)pyruvate. Prephenate + NAD+ <=> 3-(4-Hydroxyphenyl)pyruvate + CO2 + NADH + H+ (R01728, EC 1.3.1.12). Catalysed by chorismate mutase / prephenate dehydrogenase: tyrA.
  L-Arogenate <=> L-Phenylalanine. L-Arogenate <=> L-Phenylalanine + H2O + CO2 (R00691, EC 4.2.1.51, 4.2.1.91). Catalysed by cyclohexadienyl dehydratase: NYP54_07490; prephenate dehydratase: pheA.
  D-Glucose 1-phosphate <=> D-Glucose 6-phosphate (R08639, EC 5.4.2.2). Catalysed by phosphomannomutase / phosphoglucomutase: NYP54_03690.
  Hexadecanoic acid <=> Palmitoyl-CoA. ATP + Hexadecanoic acid + CoA <=> AMP + Palmitoyl-CoA + Diphosphate (R01280, EC 6.2.1.3). Catalysed by long-chain-fatty-acid---CoA ligase: NYP54_09235.
  Ubiquinone + NADH + H+ => Ubiquinol + NAD+. Ubiquinone + NADH + H+ + 4 H+ <=> Ubiquinol + NAD+ + 4 H+ (R11945, EC 7.1.1.2). Catalysed by NADH-quinone oxidoreductase subunit A: ndhC (NYP54_08850); NADH-quinone oxidoreductase subunit B: NYP54_08855; NADH-quinone oxidoreductase subunit C: NYP54_08860; NADH-quinone oxidoreductase subunit D: NYP54_08865; NADH-quinone oxidoreductase subunit E: nuoE (NYP54_08870); NADH-quinone oxidoreductase subunit F: nuoF (NYP54_08875); NADH-quinone oxidoreductase subunit G: nuoG (NYP54_08880); NADH-quinone oxidoreductase subunit H: nuoH (NYP54_08885); NADH-quinone oxidoreductase subunit I: nuoI (NYP54_08890); NADH-quinone oxidoreductase subunit J: NYP54_08895; NADH-quinone oxidoreductase subunit K: nuoK (NYP54_08900); NADH-quinone oxidoreductase subunit L: nuoL (NYP54_08905); NADH-quinone oxidoreductase subunit M: NYP54_08910; NADH-quinone oxidoreductase subunit N: nuoN (NYP54_08915).
  D-Ribose 5-phosphate <=> 5-Phospho-alpha-D-ribose 1-diphosphate. ATP + D-Ribose 5-phosphate <=> AMP + 5-Phospho-alpha-D-ribose 1-diphosphate (R01049, EC 2.7.6.1). Catalysed by ribose-phosphate pyrophosphokinase: NYP54_04080.
  D-Ribose 5-phosphate + D-Glyceraldehyde 3-phosphate + L-Glutamine <=> Pyridoxal phosphate. D-Ribose 5-phosphate + D-Glyceraldehyde 3-phosphate + L-Glutamine <=> Pyridoxal phosphate + L-Glutamate + 3 H2O + Orthophosphate (R10089, EC 4.3.3.6). Catalysed by pyridoxal 5'-phosphate synthase pdxS subunit: pdxS (NYP54_02685); pyridoxal 5'-phosphate synthase pdxT subunit: pdxT (NYP54_02680).
  2-Oxoadipate <=> Glutaryl-CoA. 2-Oxoadipate + CoA + NAD+ <=> Glutaryl-CoA + CO2 + NADH + H+ (R01933, EC 1.2.1.-). Catalysed by dihydrolipoyl dehydrogenase: lpdA; 2-oxoglutarate dehydrogenase E2 component (dihydrolipoamide succinyltransferase): odhB.
  Malonyl-[acyl-carrier protein] + Hexadecanoyl-[acp] <=> 3-Oxostearoyl-[acp]. Hexadecanoyl-[acp] + Malonyl-[acyl-carrier protein] <=> 3-Oxostearoyl-[acp] + Acyl-carrier protein + CO2 (R07762, EC 2.3.1.179, 2.3.1.41). Catalysed by 3-oxoacyl-[acyl-carrier-protein] synthase I: NYP54_05525; 3-oxoacyl-[acyl-carrier-protein] synthase II: NYP54_05510, fabF.
  3-Oxostearoyl-[acp] <=> (3R)-3-Hydroxyoctadecanoyl-[acyl-carrier protein]. 3-Oxostearoyl-[acp] + NADPH + H+ <=> (3R)-3-Hydroxyoctadecanoyl-[acyl-carrier protein] + NADP+ (R07763, EC 1.1.1.100). Catalysed by 3-oxoacyl-[acyl-carrier protein] reductase: fabG.
  (3R)-3-Hydroxyoctadecanoyl-[acyl-carrier protein] <=> (2E)-Octadecenoyl-[acp]. (3R)-3-Hydroxyoctadecanoyl-[acyl-carrier protein] <=> (2E)-Octadecenoyl-[acp] + H2O (R07764, EC 2.3.1.-, 4.2.1.-). Catalysed by 3-hydroxyacyl-[acyl-carrier-protein] dehydratase: fabZ.
  (2E)-Octadecenoyl-[acp] <=> Octadecanoyl-[acyl-carrier protein]. (2E)-Octadecenoyl-[acp] + NADH + H+ <=> Octadecanoyl-[acyl-carrier protein] + NAD+ (R07765, EC 1.3.1.9). Catalysed by enoyl-[acyl-carrier protein] reductase I: NYP54_06650.
  Octanoic acid <=> [Lipoyl-carrier protein E2]-N6-octanoyl-L-lysine. ATP + Octanoic acid + Lipoyl-carrier protein E2 <=> [Lipoyl-carrier protein E2]-N6-octanoyl-L-lysine + AMP + Diphosphate (R12429, EC 6.3.1.20). Catalysed by lipoate---protein ligase: NYP54_04070.
  Pantetheine 4'-phosphate <=> Dephospho-CoA. Dephospho-CoA + H2O <=> Pantetheine 4'-phosphate + AMP (R03036, EC 3.6.1.9). Catalysed by nucleoside triphosphate diphosphatase: mazG (NYP54_04755).
  Crotonoyl-CoA <=> Butanoyl-CoA. Butanoyl-CoA + NAD+ <=> Crotonoyl-CoA + NADH + H+ (R01171, EC 1.3.1.44). Catalysed by enoyl-[acyl-carrier protein] reductase / trans-2-enoyl-CoA reductase (NAD+): NYP54_10070.
  3-Oxopropanoate <=> beta-Alanine. beta-Alanine + 2-Oxoglutarate <=> 3-Oxopropanoate + L-Glutamate (R00908, EC 2.6.1.19). Catalysed by 4-aminobutyrate aminotransferase / (S)-3-amino-2-methylpropionate transaminase / 5-aminovalerate transaminase: NYP54_09875.
  Propanoyl-CoA <=> Propanoyl phosphate. Propanoyl-CoA + Orthophosphate <=> Propanoyl phosphate + CoA (R00921, EC 2.3.1.8). Catalysed by phosphate acetyltransferase: pta.
  Propanoyl-CoA <=> (S)-Methylmalonyl-CoA. (S)-Methylmalonyl-CoA <=> Propanoyl-CoA + CO2 (R00923, EC 4.1.1.-). Catalysed by methylmalonyl-CoA decarboxylase: NYP54_01780.
  Propanoyl-CoA <=> 2-Methylacetoacetyl-CoA. Propanoyl-CoA + Acetyl-CoA <=> CoA + 2-Methylacetoacetyl-CoA (R00927, EC 2.3.1.16). Catalysed by acetyl-CoA acyltransferase: NYP54_09250.
  L-Glutamate <=> L-Glutamine. L-Glutamine + H2O <=> L-Glutamate + Ammonia (R00256, EC 3.5.1.2, 6.3.5.5). Catalysed by glutaminase: glsA (NYP54_08130); carbamoyl-phosphate synthase large subunit: carB; carbamoyl-phosphate synthase small subunit: carA.
  2-Oxoglutaramate <=> 2-Oxoglutarate. 2-Oxoglutaramate + H2O <=> 2-Oxoglutarate + Ammonia (R00269, EC 3.5.1.3). Catalysed by omega-amidase: NYP54_06135.
  L-Glutamate <=> (S)-1-Pyrroline-5-carboxylate. (S)-1-Pyrroline-5-carboxylate + NAD+ + 2 H2O <=> L-Glutamate + NADH + H+ (R00707, EC 1.2.1.88). Catalysed by RHH-type transcriptional regulator, proline utilization regulon repressor / proline dehydrogenase / delta 1-pyrroline-5-carboxylate dehydrogenase: putA.
  2-Oxoglutarate <=> L-Glutamate. L-Glutamate + NAD+ + H2O <=> 2-Oxoglutarate + Ammonia + NADH + H+ (R00243, EC 1.4.1.2). Catalysed by glutamate dehydrogenase: NYP54_00655.
  (4R)-4-Hydroxy-2-oxoglutarate <=> L-erythro-4-Hydroxyglutamate. L-erythro-4-Hydroxyglutamate + 2-Oxoglutarate <=> (4R)-4-Hydroxy-2-oxoglutarate + L-Glutamate (R05052, EC 2.6.1.1). Catalysed by aspartate aminotransferase: NYP54_01800, NYP54_09720.
  L-erythro-4-Hydroxyglutamate <=> L-1-Pyrroline-3-hydroxy-5-carboxylate. L-1-Pyrroline-3-hydroxy-5-carboxylate + NAD+ + 2 H2O <=> L-erythro-4-Hydroxyglutamate + NADH + H+ (R04444, EC 1.2.1.88). Catalysed by RHH-type transcriptional regulator, proline utilization regulon repressor / proline dehydrogenase / delta 1-pyrroline-5-carboxylate dehydrogenase: putA.
  L-erythro-4-Hydroxyglutamate <=> L-1-Pyrroline-3-hydroxy-5-carboxylate. L-1-Pyrroline-3-hydroxy-5-carboxylate + NADP+ + 2 H2O <=> L-erythro-4-Hydroxyglutamate + NADPH + H+ (R04445, EC 1.2.1.88). Catalysed by RHH-type transcriptional regulator, proline utilization regulon repressor / proline dehydrogenase / delta 1-pyrroline-5-carboxylate dehydrogenase: putA.
  L-erythro-4-Hydroxyglutamate <=> L-4-Hydroxyglutamate semialdehyde. L-erythro-4-Hydroxyglutamate + NADH + H+ <=> L-4-Hydroxyglutamate semialdehyde + NAD+ + H2O (R05051, EC 1.2.1.88). Catalysed by RHH-type transcriptional regulator, proline utilization regulon repressor / proline dehydrogenase / delta 1-pyrroline-5-carboxylate dehydrogenase: putA.
  Glycine <=> L-2-Amino-3-oxobutanoic acid. Acetyl-CoA + Glycine <=> CoA + L-2-Amino-3-oxobutanoic acid (R00371, EC 2.3.1.29). Catalysed by glycine C-acetyltransferase: NYP54_03405.
  L-Threonine <=> L-2-Amino-3-oxobutanoic acid. L-Threonine + NAD+ <=> L-2-Amino-3-oxobutanoic acid + NADH + H+ (R01465, EC 1.1.1.103). Catalysed by threonine 3-dehydrogenase: tdh (NYP54_03400).
  Pyruvate <=> (S)-Lactate. (S)-Lactate + 2 Ferricytochrome c <=> Pyruvate + 2 Ferrocytochrome c + 2 H+ (R00196, EC 1.1.2.3). Catalysed by L-lactate dehydrogenase (cytochrome): NYP54_06455.
  Acetate <=> Acetyl adenylate. ATP + Acetate <=> Diphosphate + Acetyl adenylate (R00316, EC 6.2.1.1). Catalysed by acetyl-CoA synthetase: NYP54_00185, acs.
  Acetyl adenylate <=> Acetyl-CoA. Acetyl adenylate + CoA <=> AMP + Acetyl-CoA (R00236, EC 6.2.1.1). Catalysed by acetyl-CoA synthetase: NYP54_00185, acs.
  Pyruvate <=> Acetyl-CoA. Pyruvate + CoA + NAD+ <=> Acetyl-CoA + CO2 + NADH + H+ (R00209, EC 1.2.1.104). Catalysed by pyruvate dehydrogenase E1 component: aceE (NYP54_02860); dihydrolipoyl dehydrogenase: lpdA; pyruvate dehydrogenase E2 component (dihydrolipoyllysine-residue acetyltransferase): aceF (NYP54_02855).
  Pyruvate <=> L-Cysteine. L-Cysteine + H2O <=> Hydrogen sulfide + Pyruvate + Ammonia (R00782, EC 4.4.1.13). Catalysed by cysteine-S-conjugate beta-lyase: NYP54_03870, NYP54_06090.
  L-Cystine <=> Thiocysteine. L-Cystine + H2O <=> Pyruvate + Ammonia + Thiocysteine (R02408, EC 4.4.1.13). Catalysed by cysteine-S-conjugate beta-lyase: NYP54_03870, NYP54_06090.
  L-Cysteate <=> 3-Sulfopyruvate. L-Cysteate + 2-Oxoglutarate <=> 3-Sulfopyruvate + L-Glutamate (R02433, EC 2.6.1.1). Catalysed by aspartate aminotransferase: NYP54_01800, NYP54_09720.
  D-Alanine <=> D-Alanyl-D-alanine. ATP + 2 D-Alanine <=> ADP + Orthophosphate + D-Alanyl-D-alanine (R01150, EC 6.3.2.4). Catalysed by D-alanine-D-alanine ligase: NYP54_09400.
  Pyruvate <=> Mercaptopyruvate. Mercaptopyruvate + Thioredoxin <=> Hydrogen sulfide + Pyruvate + Thioredoxin disulfide (R03105, EC 2.8.1.2). Catalysed by thiosulfate/3-mercaptopyruvate sulfurtransferase: NYP54_03160, NYP54_05870.
  3-Sulfinylpyruvate <=> 3-Sulfino-L-alanine. 3-Sulfino-L-alanine + 2-Oxoglutarate <=> 3-Sulfinylpyruvate + L-Glutamate (R02619, EC 2.6.1.1). Catalysed by aspartate aminotransferase: NYP54_01800, NYP54_09720.
  L-Cysteine + [Enzyme]-cysteine <=> [Enzyme]-S-sulfanylcysteine. [Enzyme]-cysteine + L-Cysteine <=> [Enzyme]-S-sulfanylcysteine + L-Alanine (R07460, EC 2.8.1.7). Catalysed by cysteine desulfurase: NYP54_09540.
  Mercaptopyruvate <=> L-Cysteine. L-Cysteine + 2-Oxoglutarate <=> Mercaptopyruvate + Glutamate (R00896, EC 2.6.1.1). Catalysed by aspartate aminotransferase: NYP54_01800, NYP54_09720.
  Methylglyoxal <=> Hydroxyacetone. Methylglyoxal + NADPH + H+ <=> Hydroxyacetone + NADP+ (R02528, EC 1.1.1.-). Catalysed by NADP-dependent alcohol dehydrogenase: NYP54_01585.
  Phosphoenolpyruvate <=> Pyruvate. Nucleoside triphosphate + Pyruvate <=> NDP + Phosphoenolpyruvate (R02320, EC 2.7.1.40). Catalysed by pyruvate kinase: pyk.
  Oxaloacetate <=> L-Aspartate. L-Aspartate + H2O + Oxygen <=> Oxaloacetate + Ammonia + Hydrogen peroxide (R00357, EC 1.4.3.16). Catalysed by L-aspartate oxidase: nadB.
  2-Oxoglutarate <=> Succinyl-CoA. 2-Oxoglutarate + CoA + NAD+ <=> Succinyl-CoA + CO2 + NADH + H+ (R08549, EC 1.2.1.105). Catalysed by 2-oxoglutarate dehydrogenase E1 component: NYP54_03595; dihydrolipoyl dehydrogenase: lpdA; 2-oxoglutarate dehydrogenase E2 component (dihydrolipoamide succinyltransferase): odhB.
  D-Glutamate <=> D-Glutamine. D-Glutamine + H2O <=> D-Glutamate + Ammonia (R01579, EC 3.5.1.2). Catalysed by glutaminase: glsA.
  2-Methylpropanoyl-CoA <=> 2-Methylprop-2-enoyl-CoA. 2-Methylpropanoyl-CoA + Acceptor <=> 2-Methylprop-2-enoyl-CoA + Reduced acceptor (R02661, EC 1.3.8.7). Catalysed by acyl-CoA dehydrogenase: NYP54_09240.
  (S)-Methylmalonate semialdehyde <=> L-3-Aminoisobutanoate. L-3-Aminoisobutanoate + 2-Oxoglutarate <=> (S)-Methylmalonate semialdehyde + L-Glutamate (R04188, EC 2.6.1.22). Catalysed by 4-aminobutyrate aminotransferase / (S)-3-amino-2-methylpropionate transaminase / 5-aminovalerate transaminase: NYP54_09875.
  Phenylpyruvate <=> 2-Hydroxyphenylacetate. Phenylpyruvate + Oxygen <=> 2-Hydroxyphenylacetate + CO2 (R01372, EC 1.13.11.27). Catalysed by 4-hydroxyphenylpyruvate dioxygenase: hppD.
  L-Phenylalanine <=> L-Tyrosine. Tetrahydrobiopterin + L-Phenylalanine + Oxygen <=> Dihydrobiopterin + L-Tyrosine + H2O (R01795, EC 1.14.16.1). Catalysed by phenylalanine-4-hydroxylase: phhA (NYP54_00380).
  Itaconate <=> Itaconyl-CoA. ATP + Itaconate + CoA <=> ADP + Orthophosphate + Itaconyl-CoA (R02404, EC 6.2.1.5). Catalysed by succinyl-CoA synthetase alpha subunit: sucD.
  GTP <=> GMP. GTP + H2O <=> GMP + Diphosphate (R00426, EC 3.6.1.9). Catalysed by nucleoside triphosphate diphosphatase: mazG.
  GTP <=> Guanosine 3'-diphosphate 5'-triphosphate. ATP + GTP <=> AMP + Guanosine 3'-diphosphate 5'-triphosphate (R00429, EC 2.7.6.5). Catalysed by GTP pyrophosphokinase: NYP54_10025; GTP diphosphokinase / guanosine-3',5'-bis(diphosphate) 3'-diphosphatase: NYP54_06695.
  Guanosine 3'-diphosphate 5'-triphosphate <=> Guanosine 3',5'-bis(diphosphate). Guanosine 3'-diphosphate 5'-triphosphate + H2O <=> Guanosine 3',5'-bis(diphosphate) + Orthophosphate (R03409, EC 3.6.1.11, 3.6.1.40). Catalysed by exopolyphosphatase / guanosine-5'-triphosphate,3'-diphosphate pyrophosphatase: NYP54_01265.
  Guanosine 3',5'-bis(diphosphate) <=> GDP. Guanosine 3',5'-bis(diphosphate) + H2O <=> GDP + Diphosphate (R00336, EC 3.1.7.2). Catalysed by GTP diphosphokinase / guanosine-3',5'-bis(diphosphate) 3'-diphosphatase: NYP54_06695.
  GDP <=> GTP. GTP + Pyruvate <=> GDP + Phosphoenolpyruvate (R00430, EC 2.7.1.40). Catalysed by pyruvate kinase: pyk.
  Guanine <=> GMP. GMP + Diphosphate <=> Guanine + 5-Phospho-alpha-D-ribose 1-diphosphate (R01229, EC 2.4.2.8). Catalysed by hypoxanthine phosphoribosyltransferase: NYP54_01120.
  Xanthine <=> Xanthosine 5'-phosphate. Xanthosine 5'-phosphate + Diphosphate <=> Xanthine + 5-Phospho-alpha-D-ribose 1-diphosphate (R02142, EC 2.4.2.8). Catalysed by hypoxanthine phosphoribosyltransferase: NYP54_01120.
  Xanthosine <=> Xanthine. Xanthosine + Orthophosphate <=> Xanthine + alpha-D-Ribose 1-phosphate (R02297, EC 2.4.2.1). Catalysed by purine-nucleoside phosphorylase: deoD.
  dGTP <=> dGMP. dGTP + H2O <=> dGMP + Diphosphate (R01855, EC 3.6.1.-). Catalysed by XTP/dITP diphosphohydrolase: NYP54_03965.
  dGTP <=> Deoxyguanosine. dGTP + H2O <=> Deoxyguanosine + Triphosphate (R01856, EC 3.1.5.1). Catalysed by dGTPase: dgt (NYP54_00865).
  Deoxyguanosine <=> Guanine. Deoxyguanosine + Orthophosphate <=> Guanine + 2-Deoxy-D-ribose 1-phosphate (R01969, EC 2.4.2.1). Catalysed by purine-nucleoside phosphorylase: deoD.
  Dihydrofolate <=> Folate. Dihydrofolate + NAD+ <=> Folate + NADH + H+ (R02235, EC 1.5.1.3). Catalysed by dihydrofolate reductase: NYP54_05025.
  Folate <=> Tetrahydrofolate. Tetrahydrofolate + 2 NAD+ <=> Folate + 2 NADH + 2 H+ (R00937, EC 1.5.1.3). Catalysed by dihydrofolate reductase: NYP54_05025.
  Folinic acid <=> 5,10-Methenyltetrahydrofolate. ATP + Folinic acid + H+ <=> ADP + Orthophosphate + 5,10-Methenyltetrahydrofolate (R02301, EC 6.3.3.2). Catalysed by 5-formyltetrahydrofolate cyclo-ligase: NYP54_00135.
  Tetrahydrofolate <=> 10-Formyltetrahydrofolate. L-Methionyl-tRNA + 10-Formyltetrahydrofolate <=> Tetrahydrofolate + N-Formylmethionyl-tRNA (R03940, EC 2.1.2.9). Catalysed by methionyl-tRNA formyltransferase: fmt (NYP54_01060).
  Tetrahydrofolate <=> 5,10-Methenyltetrahydrofolate. 5'-Phosphoribosylglycinamide + 5,10-Methenyltetrahydrofolate + H2O <=> 5'-Phosphoribosyl-N-formylglycinamide + Tetrahydrofolate (R04326, EC 2.1.2.2). Catalysed by phosphoribosylglycinamide formyltransferase 1: purN.
  Folate <=> Tetrahydrofolate. Tetrahydrofolate + 2 NADP+ <=> Folate + 2 NADPH + 2 H+ (R00940, EC 1.5.1.3). Catalysed by dihydrofolate reductase: NYP54_05025.
  Dihydrofolate <=> Folate. Dihydrofolate + NADP+ <=> Folate + NADPH + H+ (R02236, EC 1.5.1.3). Catalysed by dihydrofolate reductase: NYP54_05025.
  L-Methionine <=> Methanethiol. O-Acetyl-L-homoserine + Methanethiol <=> L-Methionine + Acetate (R00651, EC 2.5.1.49). Catalysed by O-acetylhomoserine (thiol)-lyase: NYP54_08055.
  Thiosulfate <=> Sulfite. Thiosulfate + Cyanide ion <=> Sulfite + Thiocyanate (R01931, EC 2.8.1.1). Catalysed by thiosulfate/3-mercaptopyruvate sulfurtransferase: NYP54_03160, NYP54_05870.
  P1,P4-Bis(5'-adenosyl)tetraphosphate <=> ADP. P1,P4-Bis(5'-adenosyl)tetraphosphate + H2O <=> 2 ADP (R00125, EC 3.6.1.41). Catalysed by bis(5'-nucleosyl)-tetraphosphatase (symmetrical): NYP54_07945.
  Adenosine <=> Adenine. Adenosine + Orthophosphate <=> Adenine + alpha-D-Ribose 1-phosphate (R01561, EC 2.4.2.1). Catalysed by purine-nucleoside phosphorylase: deoD.
  AMP <=> Adenine. AMP + Diphosphate <=> Adenine + 5-Phospho-alpha-D-ribose 1-diphosphate (R00190, EC 2.4.2.7). Catalysed by adenine phosphoribosyltransferase: NYP54_03215.
  ATP <=> AMP. ATP + H2O <=> AMP + Diphosphate (R00087, EC 3.6.1.9). Catalysed by nucleoside triphosphate diphosphatase: mazG.
  dATP <=> dADP. dATP + Pyruvate <=> dADP + Phosphoenolpyruvate (R01138, EC 2.7.1.40). Catalysed by pyruvate kinase: pyk.
  dADP <=> dAMP. ATP + dAMP <=> ADP + dADP (R01547, EC 2.7.4.3). Catalysed by adenylate kinase: adk.
  Deoxyadenosine <=> Adenine. Deoxyadenosine + Orthophosphate <=> Adenine + 2-Deoxy-D-ribose 1-phosphate (R02557, EC 2.4.2.1). Catalysed by purine-nucleoside phosphorylase: deoD.
  L-Methionine <=> L-Methionine S-oxide. L-Methionine + Thioredoxin disulfide + H2O <=> L-Methionine S-oxide + Thioredoxin (R02025, EC 1.8.4.14). Catalysed by L-methionine (R)-S-oxide reductase: NYP54_08295.
  Cob(I)yrinate a,c diamide <=> Adenosyl cobyrinate a,c diamide. Cob(I)yrinate a,c diamide + ATP <=> Adenosyl cobyrinate a,c diamide + Triphosphate (R05220, EC 2.5.1.17). Catalysed by cob(I)alamin adenosyltransferase: NYP54_01565.
  1-(5'-Phosphoribosyl)-5-amino-4-imidazolecarboxamide <=> 5-Amino-4-imidazolecarboxyamide. 1-(5'-Phosphoribosyl)-5-amino-4-imidazolecarboxamide + Diphosphate <=> 5-Amino-4-imidazolecarboxyamide + 5-Phospho-alpha-D-ribose 1-diphosphate (R04378, EC 2.4.2.7). Catalysed by adenine phosphoribosyltransferase: NYP54_03215.
  Hypoxanthine <=> Adenine. Adenine + H2O <=> Hypoxanthine + Ammonia (R01244, EC 3.5.4.2). Catalysed by adenine deaminase: NYP54_00265, add (NYP54_02905).
  Hypoxanthine <=> Deoxyinosine. Deoxyinosine + Orthophosphate <=> Hypoxanthine + 2-Deoxy-D-ribose 1-phosphate (R02748, EC 2.4.2.1). Catalysed by purine-nucleoside phosphorylase: deoD.
  IMP <=> Hypoxanthine. IMP + Diphosphate <=> Hypoxanthine + 5-Phospho-alpha-D-ribose 1-diphosphate (R01132, EC 2.4.2.8). Catalysed by hypoxanthine phosphoribosyltransferase: NYP54_01120.
  Dimethylallyl diphosphate <=> tRNA containing 6-isopentenyladenosine. Dimethylallyl diphosphate + tRNA adenine <=> Diphosphate + tRNA containing 6-isopentenyladenosine (R01122, EC 2.5.1.75). Catalysed by tRNA dimethylallyltransferase: miaA (NYP54_10120).
  3-Methyl-2-oxobutanoic acid <=> [Dihydrolipoyllysine-residue (2-methylpropanoyl)transferase] S-(2-methylpropanoyl)dihydrolipoyllysine. 3-Methyl-2-oxobutanoic acid + Enzyme N6-(lipoyl)lysine <=> [Dihydrolipoyllysine-residue (2-methylpropanoyl)transferase] S-(2-methylpropanoyl)dihydrolipoyllysine + CO2 (R01701, EC 1.2.4.4). Catalysed by 2-oxoisovalerate dehydrogenase E1 component: NYP54_02015.
  2-Oxobutanoate <=> 2-(alpha-Hydroxypropyl)thiamine diphosphate. 2-Oxobutanoate + Thiamin diphosphate <=> 2-(alpha-Hydroxypropyl)thiamine diphosphate + CO2 (R10996, EC 1.2.4.4). Catalysed by 2-oxoisovalerate dehydrogenase E1 component: NYP54_02015.
  2-(alpha-Hydroxypropyl)thiamine diphosphate <=> Enzyme N6-(S-propyldihydrolipoyl)lysine. 2-(alpha-Hydroxypropyl)thiamine diphosphate + Enzyme N6-(lipoyl)lysine <=> Enzyme N6-(S-propyldihydrolipoyl)lysine + Thiamin diphosphate (R10997, EC 1.2.4.4). Catalysed by 2-oxoisovalerate dehydrogenase E1 component: NYP54_02015.
  (S)-3-Methyl-2-oxopentanoic acid <=> [Dihydrolipoyllysine-residue (2-methylpropanoyl)transferase] S-(2-methylbutanoyl)dihydrolipoyllysine. (S)-3-Methyl-2-oxopentanoic acid + Enzyme N6-(lipoyl)lysine <=> [Dihydrolipoyllysine-residue (2-methylpropanoyl)transferase] S-(2-methylbutanoyl)dihydrolipoyllysine + CO2 (R04225, EC 1.2.4.4). Catalysed by 2-oxoisovalerate dehydrogenase E1 component: NYP54_02015.
  D-Fructose <=> D-Fructose 6-phosphate. ATP + D-Fructose <=> ADP + D-Fructose 6-phosphate (R00760, EC 2.7.1.4). Catalysed by fructokinase: NYP54_06220.
  D-Fructose 1-phosphate <=> Glycerone phosphate. D-Fructose 1-phosphate <=> Glycerone phosphate + D-Glyceraldehyde (R02568, EC 4.1.2.13). Catalysed by fructose-bisphosphate aldolase, class II: fba.
  D-Mannose <=> D-Mannose 6-phosphate. Protein N(pi)-phospho-L-histidine + D-Mannose <=> Protein histidine + D-Mannose 6-phosphate (R02630, EC 2.7.1.191). Catalysed by mannose PTS system EIIA component: NYP54_03335.
  beta-D-Glucose <=> beta-D-Glucose 6-phosphate. ATP + beta-D-Glucose <=> ADP + beta-D-Glucose 6-phosphate (R01600, EC 2.7.1.2). Catalysed by glucokinase: NYP54_01315; glucokinase: NYP54_08270.
  CTP <=> CMP. CTP + H2O <=> CMP + Diphosphate (R00515, EC 3.6.1.9, 3.6.1.-). Catalysed by nucleoside triphosphate diphosphatase: mazG; nucleoside triphosphate pyrophosphatase: NYP54_10350.
  Cytidine <=> Uridine. Cytidine + H2O <=> Uridine + Ammonia (R01878, EC 3.5.4.5). Catalysed by cytidine deaminase: cdd (NYP54_08345).
  CMP <=> Cytidine. ATP + Cytidine <=> ADP + CMP (R00513, EC 2.7.1.48). Catalysed by uridine kinase: udk (NYP54_09825).
  CMP <=> Cytidine. UTP + Cytidine <=> UDP + CMP (R00516). Catalysed by uridine kinase: udk.
  CMP <=> Cytidine. GTP + Cytidine <=> GDP + CMP (R00517, EC 2.7.1.48). Catalysed by uridine kinase: udk.
  CMP <=> Cytidine. dATP + Cytidine <=> dADP + CMP (R01548). Catalysed by uridine kinase: udk.
  CMP <=> Cytidine. dGTP + Cytidine <=> dGDP + CMP (R02091). Catalysed by uridine kinase: udk.
  CMP <=> Cytidine. dCTP + Cytidine <=> dCDP + CMP (R02371). Catalysed by uridine kinase: udk.
  CMP <=> Cytidine. dUTP + Cytidine <=> dUDP + CMP (R02372). Catalysed by uridine kinase: udk.
  dCTP <=> dUTP. dCTP + H2O <=> dUTP + Ammonia (R02325, EC 3.5.4.13). Catalysed by dCTP deaminase: dcd (NYP54_05455).
  dUDP <=> dUMP. ATP + dUMP <=> ADP + dUDP (R02098, EC 2.7.4.9). Catalysed by dTMP kinase: tmk.
  L-Serine <=> Dehydroalanine. L-Serine <=> Dehydroalanine + H2O (R00590, EC 4.3.1.17). Catalysed by L-serine dehydratase: NYP54_01735.
  L-Serine <=> 5,10-Methylenetetrahydromethanopterin. L-Serine + 5,6,7,8-Tetrahydromethanopterin <=> 5,10-Methylenetetrahydromethanopterin + Glycine + H2O (R09099, EC 2.1.2.1). Catalysed by glycine hydroxymethyltransferase: NYP54_09855.
  N-Acetyl-D-glucosamine <=> N-Acetyl-alpha-D-glucosamine 1-phosphate. N-Acetyl-D-glucosamine + ATP <=> N-Acetyl-alpha-D-glucosamine 1-phosphate + ADP (R08968, EC 2.7.1.162, 2.7.1.-). Catalysed by N-acetylmuramate 1-kinase: NYP54_07965.
  Chitobiose <=> N-Acetyl-D-glucosamine. Chitobiose + H2O <=> 2 N-Acetyl-D-glucosamine (R00022, EC 3.2.1.52). Catalysed by beta-N-acetylhexosaminidase: nagZ (NYP54_03070).
  Uroporphyrinogen I <=> Coproporphyrinogen I. Uroporphyrinogen I <=> Coproporphyrinogen I + 4 CO2 (R04972, EC 4.1.1.37). Catalysed by uroporphyrinogen decarboxylase: hemE.
  Heme <=> Heme O. Heme + H2O + trans,trans-Farnesyl diphosphate <=> Heme O + Diphosphate (R07411, EC 2.5.1.141). Catalysed by heme o synthase: cyoE (NYP54_08640).
  Hydroxyproline <=> L-1-Pyrroline-3-hydroxy-5-carboxylate. Hydroxyproline + NAD+ <=> L-1-Pyrroline-3-hydroxy-5-carboxylate + NADH + H+ (R03291, EC 1.5.1.2). Catalysed by pyrroline-5-carboxylate reductase: proC.
  Hydroxyproline <=> L-1-Pyrroline-3-hydroxy-5-carboxylate. Hydroxyproline + NADP+ <=> L-1-Pyrroline-3-hydroxy-5-carboxylate + NADPH + H+ (R03293, EC 1.5.1.2). Catalysed by pyrroline-5-carboxylate reductase: proC.
  alpha-D-Ribose 1-phosphate <=> D-Ribose 5-phosphate (R01057, EC 5.4.2.2, 5.4.2.7). Catalysed by phosphopentomutase: NYP54_03090; phosphomannomutase / phosphoglucomutase: NYP54_03690.
  UMP <=> UTP. UTP + H2O <=> UMP + Diphosphate (R00662, EC 3.6.1.9, 3.6.1.-). Catalysed by nucleoside triphosphate diphosphatase: mazG; nucleoside triphosphate pyrophosphatase: NYP54_10350.
  UMP <=> Uracil. UMP + Diphosphate <=> Uracil + 5-Phospho-alpha-D-ribose 1-diphosphate (R00966, EC 2.4.2.9). Catalysed by uracil phosphoribosyltransferase: upp (NYP54_07500).
  UMP <=> Uridine. UTP + Uridine <=> UDP + UMP (R00967). Catalysed by uridine kinase: udk.
  UMP <=> Uridine. GTP + Uridine <=> GDP + UMP (R00968, EC 2.7.1.48). Catalysed by uridine kinase: udk.
  UMP <=> Uridine. ITP + Uridine <=> IDP + UMP (R00970). Catalysed by uridine kinase: udk.
  UMP <=> Uridine. dGTP + Uridine <=> dGDP + UMP (R01880). Catalysed by uridine kinase: udk.
  UMP <=> Uridine. dTTP + Uridine <=> dTDP + UMP (R02097). Catalysed by uridine kinase: udk.
  UMP <=> Uridine. dCTP + Uridine <=> dCDP + UMP (R02327). Catalysed by uridine kinase: udk.
  UMP <=> Uridine. dUTP + Uridine <=> dUDP + UMP (R02332). Catalysed by uridine kinase: udk.
  Riboflavin <=> FMN. FMN + H2O <=> Riboflavin + Orthophosphate (R00548, EC 3.1.3.2). Catalysed by acid phosphatase (class B): aphA (NYP54_05040).
  Thiamin diphosphate <=> Thiamin monophosphate. Thiamin diphosphate + H2O <=> Thiamin monophosphate + Orthophosphate (R00615, EC 3.6.1.-). Catalysed by ribosome biogenesis GTPase / thiamine phosphate phosphatase: rsgA.
  Thiamin diphosphate <=> Thiamin triphosphate. Thiamin diphosphate + ADP <=> Thiamin triphosphate + AMP (R11319, EC 2.7.4.3). Catalysed by adenylate kinase: adk.
  Inositol 1-phosphate <=> myo-Inositol. Inositol 1-phosphate + H2O <=> myo-Inositol + Orthophosphate (R01185, EC 3.1.3.25). Catalysed by myo-inositol-1(or 4)-monophosphatase: NYP54_11395.
  Menaquinone <=> Menaquinol. Menaquinone + H+ + NADH <=> Menaquinol + NAD+ (R02964, EC 1.6.5.2). Catalysed by NAD(P)H dehydrogenase (quinone): wrbA (NYP54_00915), NYP54_01465.
  2-Polyprenyl-6-methoxyphenol <=> 2-Polyprenyl-6-methoxy-1,4-benzoquinone. 2-Polyprenyl-6-methoxyphenol + Oxygen <=> 2-Polyprenyl-6-methoxy-1,4-benzoquinone + H2O (R08773, EC 1.14.13.-). Catalysed by 2-octaprenyl-6-methoxyphenol hydroxylase: NYP54_10965.
  2-Polyprenyl-6-methoxy-1,4-benzoquinone <=> 2-Polyprenyl-3-methyl-6-methoxy-1,4-benzoquinone. 2-Polyprenyl-6-methoxy-1,4-benzoquinone + S-Adenosyl-L-methionine <=> 2-Polyprenyl-3-methyl-6-methoxy-1,4-benzoquinone + S-Adenosyl-L-homocysteine (R08774). Catalysed by demethylmenaquinone methyltransferase / 2-methoxy-6-polyprenyl-1,4-benzoquinol methylase: ubiE.
